89093.5 (emmamglass/ProbioticsAndWomensHealth): Glycerolipid metabolism
Organism: Ignavigranum ruoffiae
4 reactions and 8 genes.
The model file names no subsystems; reactions are grouped by the subsystem or pathway that their identifiers have in BiGG, VMH, KEGG or MetaCyc, so a group may be only a fragment of its pathway.
The model names genes by KEGG entries, such as abae:CL176_08000. These are probably homologs, not this organism's own genes.

1. ATP:1,2-diacylglycerol 3-phosphotransferase (rxn06139_c), EC 2.7.1.107
   1,2-Diacyl-sn-glycerol + ATP ⇌ ADP + H+ + 1,2-diacyl-sn-glycerol 3-phosphate  (cytosol)
   Genes: abae:CL176_08000 or bcn:Bcen_1660 or vpi:BW732_08015

2. ATP:glycerol 3-phosphotransferase (rxn00615_c), EC 2.7.1.30
   Glycerol + ATP ⇌ ADP + H+ + Glycerol-3-phosphate  (cytosol)
   Genes: stk:STP_0259

3. D-Glyceraldehyde:Nad+ Oxidoreductase (rxn32139_c), EC 1.2.1.3
   D-Glyceraldehyde + H2O + NAD → NADH + 2 H+ + Glycerate  (cytosol)
   Genes: asan:AWM72_05480 or sld:T261_0279 or phar:NCTC13077_00186

4. Glycerol:Nad+ 2-Oxidoreductase (rxn00762_c), EC 1.1.1.6
   NAD + Glycerol ⇌ Glycerone + NADH + H+  (cytosol)
   Genes: aoe:Clos_2306